# Cardiolipin Biosynthesis CL(i-12:0/13:0/a-17:0/22:0) (SMP0669894)

Organism: Rattus norvegicus
Category: Metabolite Pathway / Metabolic
Propagated by homology from SMP0228111

## Summary
Cardiolipin (CL) is an important component of the inner mitochondrial membrane where it constitutes about 20% of the total lipid composition. It is essential for the optimal function of numerous enzymes that are involved in mitochondrial energy metabolism (Wikipedia). Cardiolipin biosynthesis occurs mainly in the mitochondria, but there also exists an alternative synthesis route for CDP-diacylglycerol that takes place in the endoplasmic reticulum. This second route may supplement this pathway. All membrane-localized enzymes are coloured dark green in the image. First, dihydroxyacetone phosphate (or glycerone phosphate) from glycolysis is used by the cytosolic enzyme glycerol-3-phosphate dehydrogenase [NAD(+)] to synthesize sn-glycerol 3-phosphate. Second, the mitochondrial outer membrane enzyme glycerol-3-phosphate acyltransferase esterifies an acyl-group to the sn-1 position of sn-glycerol 3-phosphate to form 1-acyl-sn-glycerol 3-phosphate (lysophosphatidic acid or LPA). Third, the enzyme 1-acyl-sn-glycerol-3-phosphate acyltransferase converts LPA into phosphatidic acid (PA or 1,2-diacyl-sn-glycerol 3-phosphate) by esterifying an acyl-group to the sn-2 position of the glycerol backbone. PA is then transferred to the inner mitochondrial membrane to continue cardiolipin synthesis. Fourth, magnesium-dependent phosphatidate cytidylyltransferase catalyzes the conversion of PA into CDP-diacylglycerol. Fifth, CDP-diacylglycerol--glycerol-3-phosphate 3-phosphatidyltransferase synthesizes phosphatidylglycerophosphate (PGP). Sixth, phosphatidylglycerophosphatase and protein-tyrosine phosphatase dephosphorylates PGP to form phosphatidylglycerol (PG). Last, cardiolipin synthase catalyzes the synthesis of cardiolipin by transferring a phosphatidyl group from a second CDP-diacylglycerol to PG. It requires a divalent metal cation cofactor.

## References
PMID 15057822, PMID 22673903, PMID 15489334, PMID 15632090